Escherichia_coli_K12_SEED_model (yw595/SEED): Threonine degradation
Organism: Escherichia coli K-12
4 reactions and 4 genes.

1. L-Threonine acetaldehyde-lyase, EC 4.1.2.5
   L-Threonine ⇌ Glycine + Acetaldehyde  (cytosol)
   Genes: peg.856

2. Succinyl-CoA:glycine C-succinyl-transferase(decarboxylating), EC 2.3.1.37
   Acetyl-CoA + Glycine ⇌ CoA + L-2-Amino-acetoacetate  (cytosol)
   Genes: peg.3553

3. L-Threonine:NAD+ oxidoreductase, EC 1.1.1.103
   NAD + L-Threonine ⇌ NADH + H+ + L-2-Amino-acetoacetate  (cytosol)
   Genes: peg.3552

4. Aminoacetone:oxygen oxidoreductase(deaminating)(flavin-containing), EC 1.4.3.4
   H2O + O2 + Aminoacetone → NH3 + H2O2 + 2-Oxopropanal  (cytosol)
   Genes: peg.1376

Genes: peg.856, peg.1376, peg.3553, peg.3552